One subsystem of AGORA2 Streptococcus agalactiae MRI Z1 215, a genome-scale metabolic model of Streptococcus agalactiae MRI Z1 215, version 2.01: 8 reactions and 12 genes.

reaction | equation | compartment | EC | gene rule | PMID
D-Glyceraldehyde 3-phosphate phosphatase | L-arginine + Glyceraldehyde 3-phosphate <-> proton + L-N2-(2-Carboxyethyl)arginine + hydrogenphosphate | cytosol | - | SAG0163_RS112850 or SAG0163_RS112965 or murA [WP_000357877.1] or WP_001226244.1 | -
Carboxylic Acid Dissociation | Carbon dioxide + Water <-> proton + Bicarbonate | cytosol | 4.2.1.1 | SAG0163_RS120240 or (QOR44_RS02155 [WP_000683375.1] or WP_000214742.1) | -
alcohol:NAD+ oxidoreductase | 2-Hydroxymethylnaphthalene + Nicotinamide adenine dinucleotide <-> 2-Naphthaldehyde + proton + Nicotinamide adenine dinucleotide - reduced | cytosol | - | SAG0163_RS120005 or QOR44_RS07990 [WP_001200719.1] or SAG0163_RS120010 or SAG0163_RS118650 | -
alcohol:NAD+ oxidoreductase | 1-Hydroxymethylnaphthalene + Nicotinamide adenine dinucleotide <-> 1-Naphthaldehyde + proton + Nicotinamide adenine dinucleotide - reduced | cytosol | - | SAG0163_RS118650 or SAG0163_RS120010 or QOR44_RS07990 [WP_001200719.1] or SAG0163_RS120005 | -
primary_alcohol:NAD+ oxidoreductase | Primary alcohol + Nicotinamide adenine dinucleotide <-> Aldehyde + proton + Nicotinamide adenine dinucleotide - reduced | cytosol | - | QOR44_RS07990 [WP_001200719.1] or SAG0163_RS120005 or SAG0163_RS120010 or SAG0163_RS118650 | -
Secondary_alcohol:NAD+ oxidoreductase | Secondary alcohol + Nicotinamide adenine dinucleotide <-> proton + Ketone + Nicotinamide adenine dinucleotide - reduced | cytosol | - | SAG0163_RS118650 or SAG0163_RS120010 or QOR44_RS07990 [WP_001200719.1] or SAG0163_RS120005 | -
CTP:D-Tagatose 6-Phosphate 1-Phosphotransferase | D-tagatofuranose 6-phosphate(2-) + CTP <-> D-tagatofuranose 1,6-bisphosphate(4-) + CDP + proton | cytosol | - | SAG0163_RS116715 | -
ITP:D-Tagatose 6-Phosphate 1-Phosphotransferase | D-tagatofuranose 6-phosphate(2-) + ITP(3-) <-> D-tagatofuranose 1,6-bisphosphate(4-) + proton + IDP(3-) | cytosol | - | SAG0163_RS116715 | -

Subsystem: Miscellaneous